Pathway: Fatty acid metabolism - Nitrobacter hamburgensis
KEGG pathway nha01212
Organism: Nitrobacter hamburgensis (Prokaryotes > Bacteria > Alphaproteobacteria > Nitrobacter)
Projected from a reference pathway through KEGG orthologs, so not all of it need apply to this organism.
Class: Pathway map

## Fatty acid biosynthesis, elongation (module M00083, complete in this genome)
(1) Acetyl-[acyl-carrier protein] + Malonyl-[acyl-carrier protein] => Acetoacetyl-[acp]. Acetyl-[acyl-carrier protein] + Malonyl-[acyl-carrier protein] <=> Acetoacetyl-[acp] + CO2 + Acyl-carrier protein (R04355, EC 2.3.1.179, 2.3.1.41). Catalysed by 3-oxoacyl-[acyl-carrier-protein] synthase I: Nham_0041; 3-oxoacyl-[acyl-carrier-protein] synthase II: Nham_1503, Nham_1504, Nham_2351.
(2) Acetoacetyl-[acp] => (3R)-3-Hydroxybutanoyl-[acyl-carrier protein]. (3R)-3-Hydroxybutanoyl-[acyl-carrier protein] + NADP+ <=> Acetoacetyl-[acp] + NADPH + H+ (R04533, EC 1.1.1.100). Catalysed by 3-oxoacyl-[acyl-carrier protein] reductase: Nham_2353.
(3) (3R)-3-Hydroxybutanoyl-[acyl-carrier protein] => But-2-enoyl-[acyl-carrier protein]. (3R)-3-Hydroxybutanoyl-[acyl-carrier protein] <=> But-2-enoyl-[acyl-carrier protein] + H2O (R04428, EC 4.2.1.59). Catalysed by 3-hydroxyacyl-[acyl-carrier protein] dehydratase / trans-2-decenoyl-[acyl-carrier protein] isomerase: Nham_0042, Nham_2101; 3-hydroxyacyl-[acyl-carrier-protein] dehydratase: Nham_1505, Nham_1704.
(4) But-2-enoyl-[acyl-carrier protein] => Butyryl-[acp]. Butyryl-[acp] + NAD+ <=> But-2-enoyl-[acyl-carrier protein] + NADH + H+ (R04429, EC 1.3.1.9). Catalysed by enoyl-[acyl-carrier protein] reductase I: Nham_0040, Nham_0866. Alternatively: Butyryl-[acp] + NADP+ <=> But-2-enoyl-[acyl-carrier protein] + NADPH + H+ (R04430, EC 1.3.1.10). Catalysed by enoyl-[acyl-carrier protein] reductase I: Nham_0040, Nham_0866.
(5) Butyryl-[acp] + Malonyl-[acyl-carrier protein] => 3-Oxohexanoyl-[acp]. Butyryl-[acp] + Malonyl-[acyl-carrier protein] <=> 3-Oxohexanoyl-[acp] + CO2 + Acyl-carrier protein (R04952, EC 2.3.1.179, 2.3.1.41). Catalysed by 3-oxoacyl-[acyl-carrier-protein] synthase I: Nham_0041; 3-oxoacyl-[acyl-carrier-protein] synthase II: Nham_1503, Nham_1504, Nham_2351.
(6) 3-Oxohexanoyl-[acp] => (3R)-3-Hydroxyhexanoyl-[acyl-carrier protein]. (3R)-3-Hydroxyhexanoyl-[acyl-carrier protein] + NADP+ <=> 3-Oxohexanoyl-[acp] + NADPH + H+ (R04953, EC 1.1.1.100). Catalysed by 3-oxoacyl-[acyl-carrier protein] reductase: Nham_2353.
(7) (3R)-3-Hydroxyhexanoyl-[acyl-carrier protein] => trans-Hex-2-enoyl-[acp]. (3R)-3-Hydroxyhexanoyl-[acyl-carrier protein] <=> trans-Hex-2-enoyl-[acp] + H2O (R04954, EC 4.2.1.59). Catalysed by 3-hydroxyacyl-[acyl-carrier protein] dehydratase / trans-2-decenoyl-[acyl-carrier protein] isomerase: Nham_0042, Nham_2101; 3-hydroxyacyl-[acyl-carrier-protein] dehydratase: Nham_1505, Nham_1704.
(8) trans-Hex-2-enoyl-[acp] => Hexanoyl-[acp]. Hexanoyl-[acp] + NAD+ <=> trans-Hex-2-enoyl-[acp] + NADH + H+ (R04955, EC 1.3.1.9). Catalysed by enoyl-[acyl-carrier protein] reductase I: Nham_0040, Nham_0866. Alternatively: Hexanoyl-[acp] + NADP+ <=> trans-Hex-2-enoyl-[acp] + NADPH + H+ (R04956, EC 1.3.1.10). Catalysed by enoyl-[acyl-carrier protein] reductase I: Nham_0040, Nham_0866.
(9) Hexanoyl-[acp] + Malonyl-[acyl-carrier protein] => 3-Oxooctanoyl-[acp]. Hexanoyl-[acp] + Malonyl-[acyl-carrier protein] <=> 3-Oxooctanoyl-[acp] + CO2 + Acyl-carrier protein (R04957, EC 2.3.1.179, 2.3.1.41). Catalysed by 3-oxoacyl-[acyl-carrier-protein] synthase I: Nham_0041; 3-oxoacyl-[acyl-carrier-protein] synthase II: Nham_1503, Nham_1504, Nham_2351.
(10) 3-Oxooctanoyl-[acp] => (3R)-3-Hydroxyoctanoyl-[acyl-carrier protein]. (3R)-3-Hydroxyoctanoyl-[acyl-carrier protein] + NADP+ <=> 3-Oxooctanoyl-[acp] + NADPH + H+ (R04536, EC 1.1.1.100). Catalysed by 3-oxoacyl-[acyl-carrier protein] reductase: Nham_2353.
(11) (3R)-3-Hydroxyoctanoyl-[acyl-carrier protein] => trans-Oct-2-enoyl-[acp]. (3R)-3-Hydroxyoctanoyl-[acyl-carrier protein] <=> trans-Oct-2-enoyl-[acp] + H2O (R04537, EC 4.2.1.59). Catalysed by 3-hydroxyacyl-[acyl-carrier protein] dehydratase / trans-2-decenoyl-[acyl-carrier protein] isomerase: Nham_0042, Nham_2101; 3-hydroxyacyl-[acyl-carrier-protein] dehydratase: Nham_1505, Nham_1704.
(12) trans-Oct-2-enoyl-[acp] => Octanoyl-[acp]. Octanoyl-[acp] + NAD+ <=> trans-Oct-2-enoyl-[acp] + NADH + H+ (R04958, EC 1.3.1.9). Catalysed by enoyl-[acyl-carrier protein] reductase I: Nham_0040, Nham_0866. Alternatively: Octanoyl-[acp] + NADP+ <=> trans-Oct-2-enoyl-[acp] + NADPH + H+ (R04959, EC 1.3.1.10). Catalysed by enoyl-[acyl-carrier protein] reductase I: Nham_0040, Nham_0866.
(13) Octanoyl-[acp] + Malonyl-[acyl-carrier protein] => 3-Oxodecanoyl-[acp]. Octanoyl-[acp] + Malonyl-[acyl-carrier protein] <=> 3-Oxodecanoyl-[acp] + CO2 + Acyl-carrier protein (R04960, EC 2.3.1.179, 2.3.1.41). Catalysed by 3-oxoacyl-[acyl-carrier-protein] synthase I: Nham_0041; 3-oxoacyl-[acyl-carrier-protein] synthase II: Nham_1503, Nham_1504, Nham_2351.
(14) 3-Oxodecanoyl-[acp] => (3R)-3-Hydroxydecanoyl-[acyl-carrier protein]. (3R)-3-Hydroxydecanoyl-[acyl-carrier protein] + NADP+ <=> 3-Oxodecanoyl-[acp] + NADPH (R04534, EC 1.1.1.100). Catalysed by 3-oxoacyl-[acyl-carrier protein] reductase: Nham_2353.
(15) (3R)-3-Hydroxydecanoyl-[acyl-carrier protein] => trans-Dec-2-enoyl-[acp]. (3R)-3-Hydroxydecanoyl-[acyl-carrier protein] <=> trans-Dec-2-enoyl-[acp] + H2O (R04535, EC 4.2.1.59). Catalysed by 3-hydroxyacyl-[acyl-carrier protein] dehydratase / trans-2-decenoyl-[acyl-carrier protein] isomerase: Nham_0042, Nham_2101; 3-hydroxyacyl-[acyl-carrier-protein] dehydratase: Nham_1505, Nham_1704.
(16) trans-Dec-2-enoyl-[acp] => Decanoyl-[acp]. Decanoyl-[acp] + NAD+ <=> trans-Dec-2-enoyl-[acp] + NADH + H+ (R04961, EC 1.3.1.9). Catalysed by enoyl-[acyl-carrier protein] reductase I: Nham_0040, Nham_0866. Alternatively: Decanoyl-[acp] + NADP+ <=> trans-Dec-2-enoyl-[acp] + NADPH + H+ (R04962, EC 1.3.1.10). Catalysed by enoyl-[acyl-carrier protein] reductase I: Nham_0040, Nham_0866.
(17) Decanoyl-[acp] + Malonyl-[acyl-carrier protein] => 3-Oxododecanoyl-[acp]. Decanoyl-[acp] + Malonyl-[acyl-carrier protein] <=> 3-Oxododecanoyl-[acp] + CO2 + Acyl-carrier protein (R04963, EC 2.3.1.179, 2.3.1.41). Catalysed by 3-oxoacyl-[acyl-carrier-protein] synthase I: Nham_0041; 3-oxoacyl-[acyl-carrier-protein] synthase II: Nham_1503, Nham_1504, Nham_2351.
(18) 3-Oxododecanoyl-[acp] => (3R)-3-Hydroxydodecanoyl-[acyl-carrier protein]. (3R)-3-Hydroxydodecanoyl-[acyl-carrier protein] + NADP+ <=> 3-Oxododecanoyl-[acp] + NADPH + H+ (R04964, EC 1.1.1.100). Catalysed by 3-oxoacyl-[acyl-carrier protein] reductase: Nham_2353.
(19) (3R)-3-Hydroxydodecanoyl-[acyl-carrier protein] => trans-Dodec-2-enoyl-[acp]. (3R)-3-Hydroxydodecanoyl-[acyl-carrier protein] <=> trans-Dodec-2-enoyl-[acp] + H2O (R04965, EC 4.2.1.59). Catalysed by 3-hydroxyacyl-[acyl-carrier protein] dehydratase / trans-2-decenoyl-[acyl-carrier protein] isomerase: Nham_0042, Nham_2101; 3-hydroxyacyl-[acyl-carrier-protein] dehydratase: Nham_1505, Nham_1704.
(20) trans-Dodec-2-enoyl-[acp] => Dodecanoyl-[acyl-carrier protein]. Dodecanoyl-[acyl-carrier protein] + NAD+ <=> trans-Dodec-2-enoyl-[acp] + NADH + H+ (R04724, EC 1.3.1.9). Catalysed by enoyl-[acyl-carrier protein] reductase I: Nham_0040, Nham_0866. Alternatively: Dodecanoyl-[acyl-carrier protein] + NADP+ <=> trans-Dodec-2-enoyl-[acp] + NADPH + H+ (R04725, EC 1.3.1.10). Catalysed by enoyl-[acyl-carrier protein] reductase I: Nham_0040, Nham_0866.
(21) Dodecanoyl-[acyl-carrier protein] + Malonyl-[acyl-carrier protein] => 3-Oxotetradecanoyl-[acp]. Dodecanoyl-[acyl-carrier protein] + Malonyl-[acyl-carrier protein] <=> 3-Oxotetradecanoyl-[acp] + CO2 + Acyl-carrier protein (R04726, EC 2.3.1.179, 2.3.1.41). Catalysed by 3-oxoacyl-[acyl-carrier-protein] synthase I: Nham_0041; 3-oxoacyl-[acyl-carrier-protein] synthase II: Nham_1503, Nham_1504, Nham_2351.
(22) 3-Oxotetradecanoyl-[acp] => (3R)-3-Hydroxytetradecanoyl-[acyl-carrier protein]. (3R)-3-Hydroxytetradecanoyl-[acyl-carrier protein] + NADP+ <=> 3-Oxotetradecanoyl-[acp] + NADPH + H+ (R04566, EC 1.1.1.100). Catalysed by 3-oxoacyl-[acyl-carrier protein] reductase: Nham_2353.
(23) (3R)-3-Hydroxytetradecanoyl-[acyl-carrier protein] => trans-Tetradec-2-enoyl-[acp]. (3R)-3-Hydroxytetradecanoyl-[acyl-carrier protein] <=> trans-Tetradec-2-enoyl-[acp] + H2O (R04568, EC 4.2.1.59). Catalysed by 3-hydroxyacyl-[acyl-carrier protein] dehydratase / trans-2-decenoyl-[acyl-carrier protein] isomerase: Nham_0042, Nham_2101; 3-hydroxyacyl-[acyl-carrier-protein] dehydratase: Nham_1505, Nham_1704.
(24) trans-Tetradec-2-enoyl-[acp] => Tetradecanoyl-[acp]. Tetradecanoyl-[acp] + NAD+ <=> trans-Tetradec-2-enoyl-[acp] + NADH + H+ (R04966, EC 1.3.1.9). Catalysed by enoyl-[acyl-carrier protein] reductase I: Nham_0040, Nham_0866. Alternatively: Tetradecanoyl-[acp] + NADP+ <=> trans-Tetradec-2-enoyl-[acp] + NADPH + H+ (R04967, EC 1.3.1.10). Catalysed by enoyl-[acyl-carrier protein] reductase I: Nham_0040, Nham_0866.
(25) Tetradecanoyl-[acp] + Malonyl-[acyl-carrier protein] => 3-Oxohexadecanoyl-[acp]. Tetradecanoyl-[acp] + Malonyl-[acyl-carrier protein] <=> 3-Oxohexadecanoyl-[acp] + CO2 + Acyl-carrier protein (R04968, EC 2.3.1.179, 2.3.1.41). Catalysed by 3-oxoacyl-[acyl-carrier-protein] synthase I: Nham_0041; 3-oxoacyl-[acyl-carrier-protein] synthase II: Nham_1503, Nham_1504, Nham_2351.
(26) 3-Oxohexadecanoyl-[acp] => (3R)-3-Hydroxypalmitoyl-[acyl-carrier protein]. (3R)-3-Hydroxypalmitoyl-[acyl-carrier protein] + NADP+ <=> 3-Oxohexadecanoyl-[acp] + NADPH + H+ (R04543, EC 1.1.1.100). Catalysed by 3-oxoacyl-[acyl-carrier protein] reductase: Nham_2353.
(27) (3R)-3-Hydroxypalmitoyl-[acyl-carrier protein] => trans-Hexadec-2-enoyl-[acp]. (3R)-3-Hydroxypalmitoyl-[acyl-carrier protein] <=> trans-Hexadec-2-enoyl-[acp] + H2O (R04544, EC 4.2.1.59). Catalysed by 3-hydroxyacyl-[acyl-carrier protein] dehydratase / trans-2-decenoyl-[acyl-carrier protein] isomerase: Nham_0042, Nham_2101; 3-hydroxyacyl-[acyl-carrier-protein] dehydratase: Nham_1505, Nham_1704.
(28) trans-Hexadec-2-enoyl-[acp] => Hexadecanoyl-[acp]. Hexadecanoyl-[acp] + NAD+ <=> trans-Hexadec-2-enoyl-[acp] + NADH + H+ (R04969, EC 1.3.1.9). Catalysed by enoyl-[acyl-carrier protein] reductase I: Nham_0040, Nham_0866. Alternatively: Hexadecanoyl-[acp] + NADP+ <=> trans-Hexadec-2-enoyl-[acp] + NADPH + H+ (R04970, EC 1.3.1.10). Catalysed by enoyl-[acyl-carrier protein] reductase I: Nham_0040, Nham_0866.

## beta-Oxidation (module M00087, complete in this genome)
(1) Palmitoyl-CoA => trans-Hexadec-2-enoyl-CoA. Palmitoyl-CoA + FAD <=> trans-Hexadec-2-enoyl-CoA + FADH2 (R01279, EC 1.3.99.-). Catalysed by acyl-CoA dehydrogenase: Nham_1085.
(2) trans-Hexadec-2-enoyl-CoA <=> (S)-3-Hydroxyhexadecanoyl-CoA. (S)-3-Hydroxyhexadecanoyl-CoA <=> trans-Hexadec-2-enoyl-CoA + H2O (R04738, EC 4.2.1.17). Catalysed by enoyl-CoA hydratase: Nham_2662; 3-hydroxyacyl-CoA dehydrogenase / enoyl-CoA hydratase / 3-hydroxybutyryl-CoA epimerase: Nham_1087.
(3) (S)-3-Hydroxyhexadecanoyl-CoA <=> 3-Oxopalmitoyl-CoA. (S)-3-Hydroxyhexadecanoyl-CoA + NAD+ <=> 3-Oxopalmitoyl-CoA + NADH + H+ (R04737, EC 1.1.1.35). Catalysed by 3-hydroxyacyl-CoA dehydrogenase / enoyl-CoA hydratase / 3-hydroxybutyryl-CoA epimerase: Nham_1087; 3-hydroxyacyl-CoA dehydrogenase: Nham_0357.
(4) 3-Oxopalmitoyl-CoA <=> Tetradecanoyl-CoA + Acetyl-CoA. Tetradecanoyl-CoA + Acetyl-CoA <=> CoA + 3-Oxopalmitoyl-CoA (R03991, EC 2.3.1.16). Catalysed by acetyl-CoA acyltransferase: Nham_0358.
(5) Tetradecanoyl-CoA => trans-Tetradec-2-enoyl-CoA. Tetradecanoyl-CoA + FAD <=> trans-Tetradec-2-enoyl-CoA + FADH2 (R03990, EC 1.3.99.-). Catalysed by acyl-CoA dehydrogenase: Nham_1085.
(6) trans-Tetradec-2-enoyl-CoA <=> (S)-3-Hydroxytetradecanoyl-CoA. (S)-3-Hydroxytetradecanoyl-CoA <=> trans-Tetradec-2-enoyl-CoA + H2O (R04740, EC 4.2.1.17). Catalysed by enoyl-CoA hydratase: Nham_2662; 3-hydroxyacyl-CoA dehydrogenase / enoyl-CoA hydratase / 3-hydroxybutyryl-CoA epimerase: Nham_1087.
(7) (S)-3-Hydroxytetradecanoyl-CoA <=> 3-Oxotetradecanoyl-CoA. (S)-3-Hydroxytetradecanoyl-CoA + NAD+ <=> 3-Oxotetradecanoyl-CoA + NADH (R04739, EC 1.1.1.35). Catalysed by 3-hydroxyacyl-CoA dehydrogenase / enoyl-CoA hydratase / 3-hydroxybutyryl-CoA epimerase: Nham_1087; 3-hydroxyacyl-CoA dehydrogenase: Nham_0357.
(8) 3-Oxotetradecanoyl-CoA <=> Lauroyl-CoA + Acetyl-CoA. Lauroyl-CoA + Acetyl-CoA <=> CoA + 3-Oxotetradecanoyl-CoA (R03858, EC 2.3.1.16). Catalysed by acetyl-CoA acyltransferase: Nham_0358.
(9) Lauroyl-CoA => 2-trans-Dodecenoyl-CoA. Lauroyl-CoA + FAD <=> 2-trans-Dodecenoyl-CoA + FADH2 (R03857, EC 1.3.99.-). Catalysed by acyl-CoA dehydrogenase: Nham_1085.
(10) 2-trans-Dodecenoyl-CoA <=> (S)-3-Hydroxydodecanoyl-CoA. (S)-3-Hydroxydodecanoyl-CoA <=> 2-trans-Dodecenoyl-CoA + H2O (R04170, EC 4.2.1.17). Catalysed by enoyl-CoA hydratase: Nham_2662; 3-hydroxyacyl-CoA dehydrogenase / enoyl-CoA hydratase / 3-hydroxybutyryl-CoA epimerase: Nham_1087.
(11) (S)-3-Hydroxydodecanoyl-CoA <=> 3-Oxododecanoyl-CoA. (S)-3-Hydroxydodecanoyl-CoA + NAD+ <=> 3-Oxododecanoyl-CoA + NADH + H+ (R04741, EC 1.1.1.35). Catalysed by 3-hydroxyacyl-CoA dehydrogenase / enoyl-CoA hydratase / 3-hydroxybutyryl-CoA epimerase: Nham_1087; 3-hydroxyacyl-CoA dehydrogenase: Nham_0357.
(12) 3-Oxododecanoyl-CoA <=> Decanoyl-CoA + Acetyl-CoA. Decanoyl-CoA + Acetyl-CoA <=> CoA + 3-Oxododecanoyl-CoA (R04742, EC 2.3.1.16). Catalysed by acetyl-CoA acyltransferase: Nham_0358.
(13) Decanoyl-CoA => trans-Dec-2-enoyl-CoA. Decanoyl-CoA + FAD <=> trans-Dec-2-enoyl-CoA + FADH2 (R04754, EC 1.3.99.-). Catalysed by acyl-CoA dehydrogenase: Nham_1085.
(14) trans-Dec-2-enoyl-CoA <=> (S)-Hydroxydecanoyl-CoA. (S)-Hydroxydecanoyl-CoA <=> trans-Dec-2-enoyl-CoA + H2O (R04744, EC 4.2.1.17). Catalysed by enoyl-CoA hydratase: Nham_2662; 3-hydroxyacyl-CoA dehydrogenase / enoyl-CoA hydratase / 3-hydroxybutyryl-CoA epimerase: Nham_1087.
(15) (S)-Hydroxydecanoyl-CoA <=> 3-Oxodecanoyl-CoA. (S)-Hydroxydecanoyl-CoA + NAD+ <=> 3-Oxodecanoyl-CoA + NADH + H+ (R04743, EC 1.1.1.35). Catalysed by 3-hydroxyacyl-CoA dehydrogenase: Nham_0357.
(16) 3-Oxodecanoyl-CoA <=> Octanoyl-CoA + Acetyl-CoA. Octanoyl-CoA + Acetyl-CoA <=> CoA + 3-Oxodecanoyl-CoA (R03778, EC 2.3.1.16). Catalysed by acetyl-CoA acyltransferase: Nham_0358.
(17) Octanoyl-CoA => trans-Oct-2-enoyl-CoA. Octanoyl-CoA + FAD <=> trans-Oct-2-enoyl-CoA + FADH2 (R03777, EC 1.3.99.-). Catalysed by acyl-CoA dehydrogenase: Nham_1085.
(18) trans-Oct-2-enoyl-CoA <=> (S)-3-Hydroxyoctanoyl-CoA. (S)-3-Hydroxyoctanoyl-CoA <=> trans-Oct-2-enoyl-CoA + H2O (R04746, EC 4.2.1.17). Catalysed by enoyl-CoA hydratase: Nham_2662; 3-hydroxyacyl-CoA dehydrogenase / enoyl-CoA hydratase / 3-hydroxybutyryl-CoA epimerase: Nham_1087.
(19) (S)-3-Hydroxyoctanoyl-CoA <=> 3-Oxooctanoyl-CoA. (S)-3-Hydroxyoctanoyl-CoA + NAD+ <=> 3-Oxooctanoyl-CoA + NADH + H+ (R04745, EC 1.1.1.35). Catalysed by 3-hydroxyacyl-CoA dehydrogenase / enoyl-CoA hydratase / 3-hydroxybutyryl-CoA epimerase: Nham_1087; 3-hydroxyacyl-CoA dehydrogenase: Nham_0357.
(20) 3-Oxooctanoyl-CoA <=> Hexanoyl-CoA + Acetyl-CoA. Hexanoyl-CoA + Acetyl-CoA <=> CoA + 3-Oxooctanoyl-CoA (R04747, EC 2.3.1.16). Catalysed by acetyl-CoA acyltransferase: Nham_0358.
(21) Hexanoyl-CoA => trans-Hex-2-enoyl-CoA. Hexanoyl-CoA + FAD <=> trans-Hex-2-enoyl-CoA + FADH2 (R04751, EC 1.3.99.-). Catalysed by acyl-CoA dehydrogenase: Nham_1085.
(22) trans-Hex-2-enoyl-CoA <=> (S)-Hydroxyhexanoyl-CoA. (S)-Hydroxyhexanoyl-CoA <=> trans-Hex-2-enoyl-CoA + H2O (R04749, EC 4.2.1.17). Catalysed by enoyl-CoA hydratase: Nham_2662; 3-hydroxyacyl-CoA dehydrogenase / enoyl-CoA hydratase / 3-hydroxybutyryl-CoA epimerase: Nham_1087.
(23) (S)-Hydroxyhexanoyl-CoA <=> 3-Oxohexanoyl-CoA. (S)-Hydroxyhexanoyl-CoA + NAD+ <=> 3-Oxohexanoyl-CoA + NADH + H+ (R04748, EC 1.1.1.35). Catalysed by 3-hydroxyacyl-CoA dehydrogenase / enoyl-CoA hydratase / 3-hydroxybutyryl-CoA epimerase: Nham_1087; 3-hydroxyacyl-CoA dehydrogenase: Nham_0357.
(24) 3-Oxohexanoyl-CoA <=> Butanoyl-CoA + Acetyl-CoA. Acetyl-CoA + Butanoyl-CoA <=> CoA + 3-Oxohexanoyl-CoA (R01177, EC 2.3.1.16, 2.3.1.9). Catalysed by acetyl-CoA C-acetyltransferase: Nham_0358, Nham_1086, Nham_2560.
(25) Butanoyl-CoA <=> Crotonoyl-CoA. Butanoyl-CoA + FAD <=> FADH2 + Crotonoyl-CoA (R01175, EC 1.3.99.-). Catalysed by acyl-CoA dehydrogenase: Nham_1085.
(26) Crotonoyl-CoA <=> (S)-3-Hydroxybutanoyl-CoA. (S)-3-Hydroxybutanoyl-CoA <=> Crotonoyl-CoA + H2O (R03026, EC 4.2.1.17). Catalysed by enoyl-CoA hydratase: Nham_2662; 3-hydroxyacyl-CoA dehydrogenase / enoyl-CoA hydratase / 3-hydroxybutyryl-CoA epimerase: Nham_1087.
(27) (S)-3-Hydroxybutanoyl-CoA <=> Acetoacetyl-CoA. (S)-3-Hydroxybutanoyl-CoA + NAD+ <=> Acetoacetyl-CoA + NADH + H+ (R01975, EC 1.1.1.35). Catalysed by 3-hydroxyacyl-CoA dehydrogenase / enoyl-CoA hydratase / 3-hydroxybutyryl-CoA epimerase: Nham_1087; 3-hydroxyacyl-CoA dehydrogenase: Nham_0357.
(28) Acetoacetyl-CoA <=> Acetyl-CoA. 2 Acetyl-CoA <=> CoA + Acetoacetyl-CoA (R00238, EC 2.3.1.16, 2.3.1.9). Catalysed by acetyl-CoA C-acetyltransferase: Nham_0358, Nham_1086, Nham_2560.

## Fatty acid biosynthesis, initiation (module M00082, complete in this genome)
(1) Acetyl-CoA => Malonyl-CoA. ATP + Acetyl-CoA + HCO3- <=> ADP + Orthophosphate + Malonyl-CoA (R00742, EC 6.4.1.2). Catalysed by acetyl-CoA carboxylase, biotin carboxylase subunit: Nham_2189; acetyl-CoA carboxylase carboxyl transferase subunit alpha: Nham_0487; acetyl-CoA carboxylase carboxyl transferase subunit beta: Nham_0061; acetyl-CoA carboxylase biotin carboxyl carrier protein: Nham_2188.
(2) Malonyl-CoA => Malonyl-[acyl-carrier protein]. Malonyl-CoA + Acyl-carrier protein <=> CoA + Malonyl-[acyl-carrier protein] (R01626, EC 2.3.1.39). Catalysed by [acyl-carrier-protein] S-malonyltransferase: Nham_2354.
(3) From the substrate of step 1: Acetyl-CoA => Acetyl-[acyl-carrier protein]. Reaction R01624. No gene is listed for this step.
(4) Acetyl-[acyl-carrier protein] + Malonyl-[acyl-carrier protein] => Acetoacetyl-[acp]. Reaction R04355 (Nham_0041, Nham_1503, Nham_1504, Nham_2351), as in step 1 of module M00083.
- Alternative to steps 3-4: Acetyl-CoA + Malonyl-[acyl-carrier protein] => Acetoacetyl-[acp]. Acetyl-CoA + Malonyl-[acyl-carrier protein] <=> Acetoacetyl-[acp] + CoA + CO2 (R10707, EC 2.3.1.180). Catalysed by 3-oxoacyl-[acyl-carrier-protein] synthase III: Nham_1586.

## Further reactions
- Hexadecanoic acid => Palmitoyl-CoA. ATP + Hexadecanoic acid + CoA <=> AMP + Palmitoyl-CoA + Diphosphate (R01280, EC 6.2.1.3). Catalysed by long-chain-fatty-acid---CoA ligase: Nham_3734.
- Hexadecanoyl-[acp] => 3-Oxostearoyl-[acp]. Hexadecanoyl-[acp] + Malonyl-[acyl-carrier protein] <=> 3-Oxostearoyl-[acp] + Acyl-carrier protein + CO2 (R07762, EC 2.3.1.179, 2.3.1.41). Catalysed by 3-oxoacyl-[acyl-carrier-protein] synthase I: Nham_0041; 3-oxoacyl-[acyl-carrier-protein] synthase II: Nham_1503, Nham_1504, Nham_2351.
- 3-Oxostearoyl-[acp] => (3R)-3-Hydroxyoctadecanoyl-[acyl-carrier protein]. 3-Oxostearoyl-[acp] + NADPH + H+ <=> (3R)-3-Hydroxyoctadecanoyl-[acyl-carrier protein] + NADP+ (R07763, EC 1.1.1.100). Catalysed by 3-oxoacyl-[acyl-carrier protein] reductase: Nham_2353.
- (3R)-3-Hydroxyoctadecanoyl-[acyl-carrier protein] => (2E)-Octadecenoyl-[acp]. (3R)-3-Hydroxyoctadecanoyl-[acyl-carrier protein] <=> (2E)-Octadecenoyl-[acp] + H2O (R07764, EC 2.3.1.-, 4.2.1.-). Catalysed by 3-hydroxyacyl-[acyl-carrier-protein] dehydratase: Nham_1505, Nham_1704.
- (2E)-Octadecenoyl-[acp] => Octadecanoyl-[acyl-carrier protein]. (2E)-Octadecenoyl-[acp] + NADH + H+ <=> Octadecanoyl-[acyl-carrier protein] + NAD+ (R07765, EC 1.3.1.9). Catalysed by enoyl-[acyl-carrier protein] reductase I: Nham_0040, Nham_0866.

## Modules complete in this genome
- beta-Oxidation, acyl-CoA synthesis (M00086)
- Fatty acid biosynthesis, initiation (M00082)
- Fatty acid biosynthesis, elongation (M00083)
- beta-Oxidation (M00087)
